Dioxin degradation in Denitrovibrio acetiphilus (strain DSM 12809 / N2460)
Subsystem of Path2Models BMID000000141457, a genome-scale metabolic model of Denitrovibrio acetiphilus (strain DSM 12809 / N2460). It holds 2 reactions and 4 genes.
The model assigns no subsystems; reactions are grouped by the KEGG pathway of their KEGG reaction, so a group may be only a fragment of its pathway. Arrows are two-way because the pipeline did not curate directions.

1. acetaldehyde:NAD+ oxidoreductase (CoA-acetylating), EC 1.2.1.10
   H(+) + NADH(2-) + acetyl-CoA(4-) ⇌ CoA + acetaldehyde + NAD(+)  (intracellular)
   Genes: MetaCyc_GHC2_1082_MONOMER or MetaCyc_GHC2_1640_MONOMER

2. R03966, EC 5.3.2.-, 5.3.2.6
   (3E)-2-oxohex-3-enedioate ⇌ (3E)-2-oxohex-3-enedioate  (intracellular)
   Genes: Dacet_0213 or Dacet_1140